# Phosphatidylcholine Biosynthesis PC(20:2(11Z,14Z)/22:4(7Z,10Z,13Z,16Z)) (SMP0080754, PW081770)

Organism: Bos taurus
Category: Metabolite Pathway / Metabolic
Propagated by homology from SMP0014644

## Reactions and transport
1. PS(20:2(11Z,14Z)/22:4(7Z,10Z,13Z,16Z)) => PE(20:2(11Z,14Z)/22:4(7Z,10Z,13Z,16Z)) + Carbon dioxide; catalyst: Phosphatidylserine decarboxylase proenzyme, mitochondrial (PISD)
2. Transport: PE(20:2(11Z,14Z)/22:4(7Z,10Z,13Z,16Z)) [Mitochondrial Inner Membrane] => PE(20:2(11Z,14Z)/22:4(7Z,10Z,13Z,16Z)) [Mitochondrial membrane]
3. Transport: PE(20:2(11Z,14Z)/22:4(7Z,10Z,13Z,16Z)) [Endoplasmic Reticulum Membrane] => PE(20:2(11Z,14Z)/22:4(7Z,10Z,13Z,16Z)) [Mitochondrial membrane]
4. PE(20:2(11Z,14Z)/22:4(7Z,10Z,13Z,16Z)) + S-Adenosylmethionine => S-Adenosylhomocysteine + PE-NMe(20:2(11Z,14Z)/22:4(7Z,10Z,13Z,16Z)); catalyst: Phosphatidylethanolamine N-methyltransferase (PEMT)
5. S-Adenosylmethionine + PE-NMe(20:2(11Z,14Z)/22:4(7Z,10Z,13Z,16Z)) => S-Adenosylhomocysteine + PE-NMe2(20:2(11Z,14Z)/22:4(7Z,10Z,13Z,16Z)); catalyst: Phosphatidylethanolamine N-methyltransferase (PEMT); EC 2.1.1.71
6. PE-NMe2(20:2(11Z,14Z)/22:4(7Z,10Z,13Z,16Z)) + S-Adenosylmethionine => PC(20:2(11Z,14Z)/22:4(7Z,10Z,13Z,16Z)) + S-Adenosylhomocysteine; catalyst: Phosphatidylethanolamine N-methyltransferase (PEMT); EC 2.1.1.71
7. Transport: PC(20:2(11Z,14Z)/22:4(7Z,10Z,13Z,16Z)) [Endoplasmic Reticulum Membrane] => PC(20:2(11Z,14Z)/22:4(7Z,10Z,13Z,16Z)) [Mitochondrial membrane]
8. Ethanolamine + Adenosine triphosphate => Adenosine diphosphate + Hydrogen Ion + O-Phosphoethanolamine; catalyst: Choline kinase alpha (CHKA); EC 2.7.1.82
9. Cytidine triphosphate + O-Phosphoethanolamine => CDP-Ethanolamine + Pyrophosphate; catalyst: Ethanolamine-phosphate cytidylyltransferase (PCYT2); EC 2.7.7.14
10. CDP-Ethanolamine + DG(20:2(11Z,14Z)/22:4(7Z,10Z,13Z,16Z)/0:0) => Cytidine monophosphate + PE(20:2(11Z,14Z)/22:4(7Z,10Z,13Z,16Z)); catalyst: Ethanolaminephosphotransferase 1 (SELENOI)
11. Choline + Adenosine triphosphate => Adenosine diphosphate + Phosphorylcholine; catalyst: Choline kinase alpha (CHKA)
12. Cytidine triphosphate + Phosphorylcholine => CDP-Choline + Pyrophosphate; catalyst: Ethanolamine-phosphate cytidylyltransferase (PCYT2); EC 2.7.7.15
13. DG(20:2(11Z,14Z)/22:4(7Z,10Z,13Z,16Z)/0:0) + CDP-Choline => Cytidine monophosphate + PC(20:2(11Z,14Z)/22:4(7Z,10Z,13Z,16Z)) + Hydrogen Ion; catalyst: Ethanolaminephosphotransferase 1 (SELENOI)

## Proteins
Phosphatidylethanolamine N-methyltransferase (PEMT, Q7YRH6); Phosphatidylserine decarboxylase proenzyme, mitochondrial (PISD, Q58DH2); Ethanolamine-phosphate cytidylyltransferase (PCYT2, Q5EA75); Choline kinase alpha (CHKA, F1MI39); Ethanolaminephosphotransferase 1 (SELENOI, Q17QM4)

## Metabolites
Adenosine diphosphate; Adenosine triphosphate; CDP-Choline; CDP-Ethanolamine; Carbon dioxide; Choline; Cytidine monophosphate; Cytidine triphosphate; DG(20:2(11Z,14Z)/22:4(7Z,10Z,13Z,16Z)/0:0); Ethanolamine; Hydrogen Ion; O-Phosphoethanolamine; PC(20:2(11Z,14Z)/22:4(7Z,10Z,13Z,16Z)); PE(20:2(11Z,14Z)/22:4(7Z,10Z,13Z,16Z)); PE-NMe(20:2(11Z,14Z)/22:4(7Z,10Z,13Z,16Z)); PE-NMe2(20:2(11Z,14Z)/22:4(7Z,10Z,13Z,16Z)); PS(20:2(11Z,14Z)/22:4(7Z,10Z,13Z,16Z)); Phosphorylcholine; Pyrophosphate; S-Adenosylhomocysteine; S-Adenosylmethionine

## Summary
Phosphatidylcholines (PC) are a class of phospholipids that incorporate a phosphocholine headgroup into a diacylglycerol backbone. They are the most abundant phospholipid in eukaryotic cell membranes and has both structural and signalling roles. In eukaryotes, there exist two phosphatidylcholine biosynthesis pathways: the Kennedy pathway and the methylation pathway. The Kennedy pathway begins with the direct phosphorylation of free choline into phosphocholine followed by conversion into CDP-choline and subsequently phosphatidylcholine. It is the major synthesis route in animals. The methylation pathway involves the 3 successive methylations of phosphatidylethanolamine to form phosphatidylcholine. The first reaction of the Kennedy pathway involves the cytosol-localized enzyme choline/ethanolamine kinase catalyzing the conversion of choline into phosphocholine. Second, choline-phosphate cytidylyltransferase, localized to the endoplasmic reticulum membrane, catalyzes the conversion of phosphocholine to CDP-choline. Last, choline/ethanolaminephosphotransferase catalyzes phosphatidylcholine biosynthesis from CDP-choline. It requires either magnesium or manganese ions as cofactors. A parallel Kennedy pathway forms phosphatidylethanolamine from ethanolamine - the only difference being a different enzyme, ethanolamine-phosphate cytidylyltransferase, catalyzing the second step. Phosphatidylethanolamine is also synthesized from phosphatidylserine in the mitochondrial membrane by phosphatidylserine decarboxylase. Phosphatidylethanolamine funnels into the methylation pathway in which phosphatidylethanolamine N-methyltransferase (PEMT) then catalyzes three sequential N-methylation steps to convert phosphatidylethanolamine to phosphatidylcholine. PEMT uses S-adenosyl-L-methionine as a methyl donor.

## References
PMID 16305752, PMID 19393038, PMID 6859873